One subsystem of CL_bin_30_pep (JianfengLiu1/Biohydrogen_GEMs_iMeta), a genome-scale metabolic model of an organism or community that the file does not name: 19 reactions and 17 genes.
The model file names no subsystems; reactions are grouped by the subsystem or pathway that their identifiers have in BiGG, VMH, KEGG or MetaCyc, so a group may be only a fragment of its pathway.

reaction | equation | compartment | EC | gene rule | PMID
Acetylornithine deacetylase | N2-Acetyl-L-ornithine + H2O -> Acetate + Ornithine | cytosol | 3.5.1.14, 3.5.1.16 | CL_bin_30_GM000596 or CL_bin_30_GM000765 or CL_bin_30_GM001974 | -
Ornithine carbamoyltransferase | Carbamoyl phosphate + Ornithine <-> L-Citrulline + H+ + Phosphate | cytosol | 2.1.3.3 | CL_bin_30_GM000800 | -
Argininosuccinate synthase | L-Aspartate + ATP + L-Citrulline -> AMP + N(omega)-(L-Arginino)succinate + H+ + Diphosphate | cytosol | 6.3.4.5 | CL_bin_30_GM002137 | -
Argininosuccinate lyase | N(omega)-(L-Arginino)succinate <-> L-Arginine + Fumarate | cytosol | 4.3.2.1 | CL_bin_30_GM002138 | -
Arginine decarboxylase | L-Arginine + H+ -> Agmatine + CO2 | cytosol | 4.1.1.19 | CL_bin_30_GM002129 | -
Ornithine Decarboxylase | H+ + Ornithine -> CO2 + Putrescine | cytosol | 4.1.1.17 | CL_bin_30_GM002129 | -
Putrescine Transaminase | 2-Oxoglutarate + Putrescine -> 4-Aminobutanal + L-Glutamate | cytosol | 2.6.1.29, 2.6.1.82 | - | -
Aminobutyraldehyde dehydrogenase | 4-Aminobutanal + H2O + NAD+ -> 4-Aminobutanoate + 2 H+ + NADH | cytosol | 1.2.1.-, 1.2.1.19, 1.2.1.3 | CL_bin_30_GM000266 or CL_bin_30_GM000406 | -
N-acetylglutamate synthase | Acetyl-CoA + L-Glutamate -> N-Acetyl-L-glutamate + CoA + H+ | cytosol | 2.3.1.1 | CL_bin_30_GM001363 or CL_bin_30_GM001364 | -
Acetylglutamate kinase | N-Acetyl-L-glutamate + ATP -> N-Acetyl-L-glutamyl 5-phosphate + ADP | cytosol | 2.7.2.8 | CL_bin_30_GM001365 | -
N-acetyl-g-glutamyl-phosphate reductase | N-Acetyl-L-glutamate 5-semialdehyde + NADP+ + Phosphate <-> N-Acetyl-L-glutamyl 5-phosphate + H+ + NADPH | cytosol | 1.2.1.38 | CL_bin_30_GM001362 | -
Acetylornithine transaminase | N2-Acetyl-L-ornithine + 2-Oxoglutarate <-> N-Acetyl-L-glutamate 5-semialdehyde + L-Glutamate | cytosol | 2.6.1.11 | CL_bin_30_GM001366 | -
Glutamate 5-kinase | ATP + L-Glutamate -> ADP + L-Glutamate 5-phosphate | cytosol | 2.7.2.11 | CL_bin_30_GM002312 | -
Glutamate-5-semialdehyde dehydrogenase | L-Glutamate 5-phosphate + H+ + NADPH -> L-Glutamate 5-semialdehyde + NADP+ + Phosphate | cytosol | 1.2.1.41 | CL_bin_30_GM002313 | -
L-glutamate 5-semialdehyde dehydratase (spontaneous) | L-Glutamate 5-semialdehyde -> 1-Pyrroline-5-carboxylate + H2O + H+ | cytosol | - | none (spontaneous) | -
Pyrroline-5-carboxylate reductase | 1-Pyrroline-5-carboxylate + 2 H+ + NADPH -> NADP+ + L-Proline | cytosol | 1.5.1.2 | CL_bin_30_GM001026 | -
Pyrroline-5-carboxylate reductase(nadh) | 1-Pyrroline-5-carboxylate + 2 H+ + NADH -> NAD+ + L-Proline | cytosol | 1.5.1.2, 1.5.99.8 | CL_bin_30_GM001026 | -
Ornithine transaminase | 2-Oxoglutarate + Ornithine <-> L-Glutamate 5-semialdehyde + L-Glutamate | cytosol | 2.6.1.13 | CL_bin_30_GM001366 | -
Succinate-semialdehyde dehydrogenase (NADP) | H2O + NADP+ + Succinic semialdehyde -> 2 H+ + NADPH + Succinate | cytosol | 1.2.1.16, 1.2.1.79 | CL_bin_30_GM000406 | -

Subsystem: Arginine and proline metabolism